Organism: Methylobacterium extorquens AM1
Category: Metabolite Pathway / Metabolic
Propagated by homology from SMP0002076

Summary:
Most bacteria, including Escherichia coli, are composed of murein which protects and stabilizes the cell wall. Over half of the murein is broken down by Escherichia coli and recycled for the next generation. The main muropeptide is GlcNAc-anhydro-N-acetylmuramic acid (anhMurNAc)-l-Ala-γ-d-Glu-meso-Dap-d-Ala which enters the cytoplasm by AmpG protein. The peptide is then released from the muropeptide. 1,6-Anhydro-N-acetylmuramic acid (anhMurNAc) is recycled by its conversion to N-acetylglucosamine-phosphate (GlcNAc-P). The sugar is phosphorylated by anhydro-N-acetylmuramic acid kinase (AnmK) to produce MurNAc-P. Etherase cleaves MurNAc-P to produce N-acetyl-D-glucosamine 6-phosphate. The product can undergo further degradation or be recycled into peptidoglycan monomers. The pathway's final product is a peptidoglycan biosynthesis precursor, UDP-N-acetyl-α-D-muramate. The enzyme muropeptide ligase (mpl), attaches the recovered Ala-Glu-DAP tripeptide to the precursor UDP-N-acetyl-α-D-muramate to return to the peptide to the peptidoglycan biosynthetic pathway to synthesize the cell wall.

Pathway: 1,6-Anhydro-N-acetylmuramic Acid Recycling (SMP0711677)